One subsystem of NT5068 (franciscozorrilla/melanie_screen_GEMs), a genome-scale metabolic model of an organism or community that the file does not name: 5 reactions and 2 genes.
The model file names no subsystems; reactions are grouped by the subsystem or pathway that their identifiers have in BiGG, VMH, KEGG or MetaCyc, so a group may be only a fragment of its pathway.

- H2O + NAD+ + Aminoacetaldehyde -> Glycine + H+ + NADH in the cytosol. Aldehyde dehydrogenase  aminoacetaldehyde  NAD, no gene assigned.
- 2 Glyoxylate + H+ -> CO2 + 2 Hydroxy 3 oxopropanoate in the cytosol. Glyoxalate carboligase (EC 4.1.1.47), no gene assigned.
- (R)-Glycerate + NAD+ <-> H+ + NADH + 2 Hydroxy 3 oxopropanoate in the cytosol. 2 hydroxy 3 oxopropionate reductase  NAD (EC 1.1.1, 1.1.1.60), encoded by NZ_CP019962_1_1681.
- ATP + 2-Inosose -> ADP + Dihydroxyacetone phosphate + 2 H+ + Malonate semialdehyde in the cytosol. Inositol catabolic reactions  lumped, encoded by NZ_CP019962_1_2294.
- 2-Methylcitrate <-> Methylisocitrate in the cytosol. Methyl cis aconitase, no gene assigned.

Genes: NZ_CP019962_1_1681, NZ_CP019962_1_2294

Subsystem: Carbohydrates and related molecules